Miscellaneous in Bacillus vallismortis DV1-F-3
Subsystem of AGORA 1.03 Bacillus vallismortis DV1-F-3, a genome-scale metabolic model of Bacillus vallismortis DV1-F-3. It holds 3 reactions and 7 genes.

1. Carboxylic Acid Dissociation (H2CO3D)
   CO2 + H2O <-> H+ + Bicarbonate  (cytosol)
   Genes: g.23549.CDS.2361 or g.23549.CDS.4038 or g.23549.CDS.1013

2. Inorganic Triphosphatase (PPA2), EC 3.6.1.25
   H2O + triphosphate(5-) -> H+ + phosphate + Diphosphate  (cytosol)

3. Peroxidase (Multiple Substrates) (PRDX), EC 1.11.1.21, 1.11.1.6, 1.11.1.7
   Hydrogen peroxide + methanol -> formaldehyde + 2 H2O  (cytosol)
   Genes: g.23549.CDS.537 or g.23549.CDS.3933 or g.23549.CDS.3927 or g.23549.CDS.2989